# O-Antigen nucleotide sugar biosynthesis - Halorubrum sp. CBA1229
KEGG pathway halq00541
Organism: Halorubrum sp. CBA1229 (Prokaryotes > Archaea > Methanobacteriota > Halorubrum)
The steps and any description are KEGG's general ones. This genome's genes are matched to them by orthology.
Class: Metabolism > Glycan biosynthesis and metabolism

Reactions
UDP-glucose => UDP-glucuronate. UDP-glucose + H2O + 2 NAD+ <=> UDP-glucuronate + 2 NADH + 2 H+ (R00286, EC 1.1.1.22). Catalysed by UDPglucose 6-dehydrogenase: Hrr1229_001700.
D-Glucose 1-phosphate => dTDP-glucose. dTTP + D-Glucose 1-phosphate <=> Diphosphate + dTDP-glucose (R02328, EC 2.7.7.24). Catalysed by glucose-1-phosphate thymidylyltransferase: Hrr1229_001190, Hrr1229_001315, Hrr1229_001605, Hrr1229_015715; UDP-N-acetylglucosamine diphosphorylase / glucose-1-phosphate thymidylyltransferase / UDP-N-acetylgalactosamine diphosphorylase / glucosamine-1-phosphate N-acetyltransferase / galactosamine-1-phosphate N-acetyltransferase: Hrr1229_001610.
UDP-N-acetyl-alpha-D-glucosamine => UDP-N-acetyl-2-amino-2-deoxy-D-glucuronate. UDP-N-acetyl-alpha-D-glucosamine + 2 NAD+ + H2O <=> UDP-N-acetyl-2-amino-2-deoxy-D-glucuronate + 2 NADH + 2 H+ (R00421, EC 1.1.1.136). Catalysed by UDP-N-acetyl-D-glucosamine dehydrogenase: Hrr1229_001325.
N-Acetyl-alpha-D-glucosamine 1-phosphate => UDP-N-acetyl-alpha-D-glucosamine. UTP + N-Acetyl-alpha-D-glucosamine 1-phosphate <=> Diphosphate + UDP-N-acetyl-alpha-D-glucosamine (R00416, EC 2.7.7.23). Catalysed by UDP-N-acetylglucosamine diphosphorylase / glucose-1-phosphate thymidylyltransferase / UDP-N-acetylgalactosamine diphosphorylase / glucosamine-1-phosphate N-acetyltransferase / galactosamine-1-phosphate N-acetyltransferase: Hrr1229_001610.
